Vancomycin resistance - Chlamydia trachomatis B/Jali20/OT
KEGG pathway ctj01502
Organism: Chlamydia trachomatis B/Jali20/OT (Prokaryotes > Bacteria > Chlamydiota > Chlamydia)
Projected from a reference pathway through KEGG orthologs, so not all of it need apply to this organism.
Class: Human Diseases > Drug resistance: antimicrobial

[Genes]
* murC (JALI_7671): UDP-N-acetylmuramate--alanine ligase [K01921; EC 6.3.2.4]
* murF (JALI_7611): UDP-N-acetylmuramoyl-tripeptide--D-alanyl-D-ala nine ligase [K01929; EC 6.3.2.10]
* mraY (JALI_7621): phospho-N-acetylmuramoyl-pentapeptide-transfera se [K01000; EC 2.7.8.13]
* murG (JALI_7661): UDP-N-acetylglucosamine--N-acetylmuramyl-(penta peptide) pyrophosphoryl-undecaprenol N-acetylglucosamine transferase [K02563; EC 2.4.1.227]
